Central Metabolism in an organism or community that the file does not name
Subsystem of SRR9205709.asm1 (Gibbons-Lab/2021_microbiome_course_data), a genome-scale metabolic model of an organism or community that the file does not name. It holds 8 reactions and 10 genes.
The model file names no subsystems; reactions are grouped by the subsystem or pathway that their identifiers have in BiGG, VMH, KEGG or MetaCyc, so a group may be only a fragment of its pathway.

1. 1,3-propanediol dehydrogenase, EC 1.1.1.202
   3-Hydroxypropanal + H+ + NADH <-> 1,3-Propanediol + NAD+  (cytosol)
   Genes: k141_62_281
   Rhea 23188, 23189; KEGG R03119; MetaNetX MNXR94691

2. Glycerol-3-phosphate dehydrogenase (FAD), EC 1.1.5.3, 1.1.99.5
   FAD + Glycerol 3-phosphate <-> Dihydroxyacetone phosphate + FADH2  (cytosol)
   Genes: k141_62_179
   Rhea 31283, 31284; KEGG R00848; MetaNetX MNXR99875

3. Isobutyryl-CoA mutase, EC 5.4.99.13
   Butanoyl-CoA <-> Isobutyryl-CoA  (cytosol)
   Genes: k141_32_166
   Rhea 13141, 13142; KEGG R01181; MetaNetX MNXR100777

4. Inositol 2-dehydrogenase, EC 1.1.1.18
   Myo-Inositol + NAD+ -> 2-Inosose + H+ + NADH  (cytosol)
   Genes: k141_4_265
   Rhea 16949, 16950; KEGG R01183; MetaNetX MNXR100842

5. 3-oxoacid CoA-transferase (Succinyl-CoA: acetoacetate), EC 2.8.3.5
   Acetoacetate + Succinyl-CoA <-> Acetoacetyl-CoA + Succinate  (cytosol)
   Genes: k141_90_94
   Rhea 25480, 25481; KEGG R00410; MetaNetX MNXR102148

6. Fumarate reductase / succinate dehydrogenase (irreversible) (periplasmic, membrane potential dissipating)
   2 H+ [periplasm] + Menaquinone 8 [cytosol] + Succinate [cytosol] -> Fumarate [cytosol] + 2 H+ [cytosol] + Menaquinol 8 [cytosol]
   Genes: k141_79_24 or (k141_4_177 and k141_4_178 and k141_4_179)
   MetaNetX MNXR99638

7. Pyruvate,phosphate dikinase., EC 2.7.9.1
   ATP + Phosphate + Pyruvate -> AMP + H+ + Phosphoenolpyruvate + Diphosphate  (cytosol)
   Genes: k141_38_118
   Rhea 10756, 10757; KEGG R00206; MetaNetX MNXR103107

8. Vinylacetyl-CoA Delta-isomerase, EC 5.3.3.3
   Vinylacetyl-CoA <-> Crotonoyl-CoA  (cytosol)
   Rhea 10572, 10573; KEGG R03031; MetaNetX MNXR105181